Exchange and demand reactions in an organism or community that the file does not name
Subsystem of SRR9222246.asm1 (Gibbons-Lab/2021_microbiome_course_data), a genome-scale metabolic model of an organism or community that the file does not name. It holds 220 reactions.

Boundary reactions, cytosol, leaves the system: 5'-deoxyribose; 4-hydroxy-5-methyl-3(2H)-furanone; Lipoate (protein bound); Molybdate.
Boundary reactions, extracellular space, both ways: (R)-Propane-1,2-diol; 1,4-alpha-D-glucan; 2',3'-Cyclic AMP; 2',3'-Cyclic CMP; 2',3'-Cyclic GMP; 2',3'-Cyclic UMP; Meso-2,6-Diaminoheptanedioate; 2 Hydroxymethyl phenol; 2 methylpropanoic acid; 2-Phosphoglycolate; 3 AMP; 3 CMP; 3 methylbutanoic acid; 3 UMP; 4-Aminobutanoate; 4-Amino-5-hydroxymethyl-2-methylpyrimidine; 4-Hydroxy-benzyl alcohol; Trans 4 Hydroxy L proline; 5'-deoxyribose; 3 hydroxyheptanoic acid; 3 hydroxynonanoic acid; 3 Hydroxytetradecanoic acid; L Arabinitol; L Arabinitol; Acetaldehyde; N-Acetyl-D-glucosamine; N-Acetyl-D-mannosamine; R Acetoin; Adenine; Adenosine; Beta-Alanine; Ala L asp L; Ala L glu L; Ala-L-Thr-L; D-Alanine; L-Alanine; Ala-Gln; Ala-His; Ala-Leu; L-alanylglycine; N-Acetyl-D-glucosamine(anhydrous)N-Acetylmuramic acid; L-Arabinose; Arbutin; L-Arginine; L-Asparagine; L-Aspartate; Biotin; Benzoate; Calcium; Cellobiose; Cys Gly; Choline; N,N'-diacetylchitobiose; Citrate; Chloride; Carboxymycobactin T (R=8 carbon, final carbon is carboxyl group); CO2; Co2+; Copper; L-Cysteine; Cytidine; 2,3-dihydroxybenzoate; Dextrin; Dihydroxyacetone; Enterochelin; Ethanolamine; Fe2+; Iron (Fe3+); Fe(III)dicitrate; Ferrypyoverdine P putida KT2440 specific; Fe-enterobactin; Folate; Formate; Formamide; D-Fructose; Fumarate; D-Galactose; Galactomannan(n=4 repeat units mannose, alpha-1,4 man); Galactomannan(n=6 repeat units mannose, alpha-1,4 man); Galactitol; D-Glucosamine; D-Glucose; Alpha D-glucose; Glucomannan (n=4 repeat units, glc beta-1,4 man); Glucomannan (n=6 repeat units, glc beta-1,4 man); L-Glutamine; L-Glutamate; Gly asn L; Gly asp L; Gly-Cys; Glycine; Gly-Gln; Gly glu L; Gly-Leu; Gly-Met; Gly-Phe; Gly pro L C7H12N2O3; Gly-Tyr; D-Glyceraldehyde; Glycine betaine; Glycerol 3-phosphate; Glycerol; Glycolate; Glycine-glycine-glutamine tripeptide; Guanosine; Oxidized glutathione; Reduced glutathione; Guanine; Hydrogen peroxide; H2O; Hydrogen sulfide; H+; Bicarbonate; L-Histidine; Hydroquinone; Hypoxanthine; Isobutanol; L-Isoleucine; Indole; Myo-Inositol; Iron bound extracellular staphyloferrin A; Iron bound extracellular staphyloferrin B; Potassium; Lactose; L-Leucine; Lipoate; L-Lysine; Lysine-glutamine-glycine tripeptide; Alpha Methyl D glucoside; D-Malate; L-Malate; Maltose; Maltoheptaose; Maltohexaose; Maltotriose; Maltotetraose; D-Mannose; Mannotetraose; Beta Methylglucoside; Melibiose; Methanol; Met L ala L C8H16N2O3S; D-Methionine; L-Methionine; L methionine R oxide; L Methionine S oxide; L-methionine-R-sulfoxide; L-Methionine Sulfoxide; Magnesium; S-Methyl-L-methionine.
Boundary reactions, extracellular space, both ways: Manganese; D-Mannitol; Molybdate; Methanesulfonate; Ammonium; NMN; Nitrite; Nitrate; O2; Octadecenoate (n-C18:1); Ornithine; Oxalate; Phenylacetaldehyde; Phenylethyl alcohol; Phenethylamine; L-Phenylalanine; Protoheme; Phosphate; Propanoyl phosphate; Diphosphate; L-Proline; Proline-histidine-glutamine tripeptide; Putrescine; Pyoverdine P putida specific; Raffinose; D-Ribose; Riboflavin C17H20N4O6; L-Rhamnose; Sulfur; Salicylate; Salmochelin-S4; Salmochelin-S4-Fe-III; Salicin; D-Sorbitol; D-Serine; L-Serine; Serine-glutamine-glycine tripeptide; Sulfite; Sulfate; Spermidine; Staphyloferrin A; Staphyloferrin B; Succinate; Sucrose; D-Tagatose; L-tartrate; Tetrathionate; Tagatose; Thiamin; L-Threonine; Toluene; Trehalose; L-Tryptophan; Thiosulfate; L-Tyrosine; Undecaprenyl diphosphate; Undecaprenyl phosphate; UDPgalactose; Uracil; Urate; Urea; Uridine; L-Valine; Xanthine; D-Xylose; Zinc.